Cyanoamino acid metabolism - Streptococcus agalactiae GD201008-001 (serotype Ia)
KEGG pathway sgc00460
Organism: Streptococcus agalactiae GD201008-001 (serotype Ia) (Prokaryotes > Bacteria > Bacilli > Streptococcus)
Projected from a reference pathway through KEGG orthologs, so not all of it need apply to this organism.
Class: Metabolism > Metabolism of other amino acids

Reactions
- L-Aspartate => L-Asparagine. ATP + L-Aspartate + Ammonia <=> AMP + Diphosphate + L-Asparagine (R00483, EC 6.3.1.1). Catalysed by aspartate--ammonia ligase: asnA (A964_0477).
- L-Asparagine => L-Aspartate. L-Asparagine + H2O <=> L-Aspartate + Ammonia (R00485, EC 3.5.1.1). Catalysed by L-asparaginase: ansB (A964_1583).
- Glycine <=> L-Serine. 5,10-Methylenetetrahydrofolate + Glycine + H2O <=> Tetrahydrofolate + L-Serine (R00945, EC 2.1.2.1). Catalysed by glycine hydroxymethyltransferase: glyA (A964_1046).
